One subsystem of SRR9206028.asm1 (Gibbons-Lab/2021_microbiome_course_data), a genome-scale metabolic model of an organism or community that the file does not name: 4 reactions and 4 genes.
The model file names no subsystems; reactions are grouped by the subsystem or pathway that their identifiers have in BiGG, VMH, KEGG or MetaCyc, so a group may be only a fragment of its pathway.

- FMN C17H19N4O9P + H+ + NADPH → Flavin mononucleotide reduced C17H21N4O9P + NADP+ in the cytosol. FMN reductase  NADPH dependent, encoded by k141_60_6. MetaNetX MNXR99608.
- 2 H+ [cytosol] + Menaquinol 7 [cytosol] + 0.5 O2 [cytosol] → H2O [cytosol] + 2 H+ [extracellular space] + Menaquinone 7 [cytosol]. Menaquinol oxidase  71 protons, encoded by k141_102_336. MetaNetX MNXR97037.
- H+ + Menaquinone 7 + NADH → Menaquinol 7 + NAD+ in the cytosol. NADH dehydrogenase  Menaquinone 7  no proton, encoded by k141_27_52. Rhea 35559, 35560; MetaNetX MNXR101871.
- 2 H+ [cytosol] + Menaquinol 7 [cytosol] + Nitrate [cytosol] → H2O [cytosol] + 2 H+ [extracellular space] + Menaquinone 7 [cytosol] + Nitrite [cytosol]. Nitrate reductase, encoded by k141_18_28. MetaNetX MNXR102059.

Subsystem: Membrane bioenergetics